One subsystem of 376_genome (pavan-kumar-s/community_modelling), a genome-scale metabolic model of an organism or community that the file does not name: 13 reactions and 18 genes.

- NAD + L-Malate <=> H+ + NADH + Oxaloacetate in the cytosol. (S)-malate:NAD+ oxidoreductase (EC 1.1.1.37), encoded by NODE_10_160814_161731. KEGG R00342; MetaNetX MNXR101439.
- Pyruvate + ATP + H2CO3 => H+ + ADP + Phosphate + Oxaloacetate in the cytosol. Pyruvate:carbon-dioxide ligase (ADP-forming) (EC 6.4.1.1), no gene assigned. KEGG R00344; MetaNetX MNXR102391.
- L-methylmalonyl-CoA <=> Succinyl-CoA in the cytosol. (R)-Methylmalonyl-CoA CoA-carbonylmutase (EC 5.4.99.2), encoded by NODE_1_1865402_1867522 and NODE_1_1863487_1865379. KEGG R00833; MetaNetX MNXR101661.
- L-Malate <=> H2O + Fumarate in the cytosol. (S)-malate hydro-lyase (fumarate-forming) (EC 4.2.1.2), encoded by NODE_1_1607246_1608880 or NODE_8_235759_237141. KEGG R01082; MetaNetX MNXR99705.
- Fumarate + Menaquinol 8 => Succinate + Menaquinone 8 in the cytosol. fumarate reductase (EC 1.3.5.1), encoded by NODE_1_200805_202775 or NODE_1_513020_511458.
- Fumarate [cytosol] + mql7 [extracellular space] <=> Succinate [cytosol] + Menaquinone 7 [extracellular space]. succinate dehydrogenase (menaquinol 7:0 proton) (EC 1.3.5.1), encoded by NODE_1_200805_202775 or NODE_1_513020_511458.
- Fumarate + 2-Demethylmenaquinol 8 => Succinate + 2-Demethylmenaquinone 8 in the cytosol. fumarate reductase (EC 1.3.5.1), encoded by NODE_1_200805_202775 or NODE_1_513020_511458.
- Fumarate + Menaquinol6 => Succinate + Menaquinone6 in the cytosol. fumarate reductase (EC 1.3.5.4), encoded by NODE_1_512933_511449.
- Fumarate [cytosol] + methymenaquinol 7 [extracellular space] => Succinate [cytosol] + methylmenaquinone 7 [extracellular space]. succinate dehydrogenase (methylmenaquinol 7: 0proton) (EC 1.3.5.1), encoded by NODE_1_200805_202775 or NODE_1_513020_511458.
- L-methylmalonyl-CoA <=> D-methylmalonyl-CoA in the cytosol. Methylmalonyl-CoA epimerase (EC 5.1.99.1), no gene assigned. KEGG R02765; MetaNetX MNXR101657.
- H+ + D-methylmalonyl-CoA => CO2 + Propionyl-CoA in the cytosol. (S)-methylmalonyl-CoA carboxy-lyase (propanoyl-CoA-forming) (EC 7.2.4.3, 4.1.1.41), encoded by (NODE_5_250984_249434 or NODE_6_107465_108985 or NODE_7_17840_19375) and (NODE_5_247964_246870 or NODE_5_227574_228725). KEGG R00923; MetaNetX MNXR101656.
- D-methylmalonyl-CoA [cytosol] + H+ [extracellular space] + Na+ [cytosol] => CO2 [cytosol] + Propionyl-CoA [cytosol] + Na+ [extracellular space]. S-methylmalonyl-CoA decarboxylase (sodium-transporting) (EC 7.2.4.3, 4.1.1.41), encoded by (NODE_5_250984_249434 or NODE_6_107465_108985 or NODE_7_17840_19375) and (NODE_5_247964_246870 or NODE_5_227574_228725).
- H+ + L-methylmalonyl-CoA => CO2 + Propionyl-CoA in the cytosol. methylmalonyl-CoA carboxy-lyase (EC 7.2.4.3, 4.1.1.41), encoded by ((NODE_5_250927_249434 or NODE_6_107495_109015 or NODE_7_17840_19375) and (NODE_5_247982_246876 or NODE_5_227568_228722)) or NODE_8_175682_177280.

Subsystem: PWY-8086-GS